A KEGG organism pathway
Organism: Rhodococcus sp. WB9 (Prokaryotes > Bacteria > Actinomycetota > Rhodococcus)
Genes are placed on KEGG's reference pathway by orthology. The organism may not use every step.

Reactions
- 2-Hydroxy-2,4-pentadienoate => 4-Hydroxy-2-oxopentanoate. 2-Hydroxy-2,4-pentadienoate + H2O <=> 4-Hydroxy-2-oxopentanoate (R02601, EC 4.2.1.80). Catalysed by 2-keto-4-pentenoate hydratase: FND50_01665, FND50_04880, FND50_11295, FND50_21710.
- 4-Hydroxy-2-oxopentanoate => Pyruvate + Acetaldehyde. Acetaldehyde + Pyruvate <=> 4-Hydroxy-2-oxopentanoate (R00750, EC 4.1.3.39). Catalysed by 4-hydroxy 2-oxovalerate aldolase: dmpG (FND50_01595), dmpG (FND50_04890), dmpG (FND50_11305), dmpG (FND50_21700).
- Acetaldehyde => Acetyl-CoA. Acetaldehyde + CoA + NAD+ <=> Acetyl-CoA + NADH + H+ (R00228, EC 1.2.1.10). Catalysed by acetaldehyde dehydrogenase: FND50_01590, FND50_04885, FND50_11300, FND50_21705.
- 2-Hydroxymuconate <=> gamma-Oxalocrotonate (R03966, EC 5.3.2.6). Catalysed by 4-oxalocrotonate tautomerase: FND50_01655, FND50_23070, FND50_33620.
- gamma-Oxalocrotonate => 2-Hydroxy-2,4-pentadienoate. gamma-Oxalocrotonate <=> 2-Hydroxy-2,4-pentadienoate + CO2 (R02602, EC 4.1.1.77). Catalysed by 2-oxo-3-hexenedioate decarboxylase: FND50_01660.

Name of this pathway: Dioxin degradation - Rhodococcus sp. WB9
KEGG pathway rhwb00621
Class: Metabolism > Xenobiotics biodegradation and metabolism
